One subsystem of AGORA 1.03 Clostridium botulinum A str. ATCC 19397, a genome-scale metabolic model of Clostridium botulinum A str. ATCC 19397: 4 reactions and 6 genes.

reaction | equation | compartment | EC | gene rule | PMID
biotin-carboxyl-carrier-protein:carbon-dioxide ligase (ADP-forming) | Holocarboxylase (biotin covalent bound to Lys residue of apoC) + ATP + Bicarbonate → ADP + Carboxybiotin-carboxyl-carrier protein + H+ + phosphate | cytosol | - | (g.1488.peg.2628) and (g.1488.peg.948) and (g.1488.peg.2764) | -
Biotinidase (Biotin) | Biocytin + H2O → Biotin + L-lysinium(1+) | cytosol | 3.5.1.12 | g.1488.peg.1573 | -
dethiobiotin synthase | ATP + CO2 + 7,8-Diaminononanoate → ADP + Dethiobiotin + 3 H+ + phosphate | cytosol | 6.3.3.3 | 441770.4.peg.2050 | -
Biotin synthase | S-Adenosyl-L-methionine + Dethiobiotin + Sulfur → Biotin + 5-Deoxyadenosine + H+ + L-methionine | cytosol | 2.8.1.6 | 441770.4.peg.2051 | -

Subsystem: Biotin metabolism